# Cardiolipin Biosynthesis CL(a-13:0/i-14:0/i-12:0/a-17:0)[rac] (PW398146)

Organism: Homo sapiens
Category: Metabolic

## Summary
Cardiolipin (CL) is an important component of the inner mitochondrial membrane where it constitutes about 20% of the total lipid composition. It is essential for the optimal function of numerous enzymes that are involved in mitochondrial energy metabolism (Wikipedia). Cardiolipin biosynthesis occurs mainly in the mitochondria, but there also exists an alternative synthesis route for CDP-diacylglycerol that takes place in the endoplasmic reticulum. This second route may supplement this pathway. All membrane-localized enzymes are coloured dark green in the image. First, dihydroxyacetone phosphate (or glycerone phosphate) from glycolysis is used by the cytosolic enzyme glycerol-3-phosphate dehydrogenase [NAD(+)] to synthesize sn-glycerol 3-phosphate. Second, the mitochondrial outer membrane enzyme glycerol-3-phosphate acyltransferase esterifies an acyl-group to the sn-1 position of sn-glycerol 3-phosphate to form 1-acyl-sn-glycerol 3-phosphate (lysophosphatidic acid or LPA). Third, the enzyme 1-acyl-sn-glycerol-3-phosphate acyltransferase converts LPA into phosphatidic acid (PA or 1,2-diacyl-sn-glycerol 3-phosphate) by esterifying an acyl-group to the sn-2 position of the glycerol backbone. PA is then transferred to the inner mitochondrial membrane to continue cardiolipin synthesis. Fourth, magnesium-dependent phosphatidate cytidylyltransferase catalyzes the conversion of PA into CDP-diacylglycerol. Fifth, CDP-diacylglycerol--glycerol-3-phosphate 3-phosphatidyltransferase synthesizes phosphatidylglycerophosphate (PGP). Sixth, phosphatidylglycerophosphatase and protein-tyrosine phosphatase dephosphorylates PGP to form phosphatidylglycerol (PG). Last, cardiolipin synthase catalyzes the synthesis of cardiolipin by transferring a phosphatidyl group from a second CDP-diacylglycerol to PG. It requires a divalent metal cation cofactor.

## Reactions among these elements
1. Dihydroxyacetone phosphate + NADH => Glycerol 3-phosphate + NAD; catalyst: Glycerol-3-phosphate dehydrogenase [NAD(+)], cytoplasmic (GPD1)
2. Anteisotridecanoyl-CoA + Glycerol 3-phosphate => Coenzyme A + LysoPA(a-13:0/0:0); catalyst: Glycerol-3-phosphate acyltransferase (GPAM)
3. LysoPA(a-13:0/0:0) + Isotetradecanoyl-CoA => PA(a-13:0/i-14:0) + Coenzyme A; catalyst: 1-Acyl-sn-glycerol-3-phosphate acyltransferase epsilon (AGPAT5)
4. Cytidine triphosphate + PA(a-13:0/i-14:0) => Pyrophosphate + CDP-DG(a-13:0/i-14:0); catalyst: Phosphatidate cytidylyltransferase 2 (CDS2)
5. CDP-DG(a-13:0/i-14:0) + Glycerol 3-phosphate => PGP(a-13:0/i-14:0) + Cytidine monophosphate; catalyst: CDP-diacylglycerol--glycerol-3-phosphate 3-phosphatidyltransferase, mitochondrial (PGS1)

## Proteins
Glycerol-3-phosphate dehydrogenase [NAD(+)], cytoplasmic (GPD1, P21695); 1-Acyl-sn-glycerol-3-phosphate acyltransferase epsilon (AGPAT5, Q9NUQ2); Phosphatidate cytidylyltransferase 2 (CDS2, O95674); CDP-diacylglycerol--glycerol-3-phosphate 3-phosphatidyltransferase, mitochondrial (PGS1, Q32NB8); Phosphatidylglycerophosphatase and protein-tyrosine phosphatase 1 (PTPMT1, Q8WUK0); Cardiolipin synthase (CRLS1, Q9UJA2); Glycerol-3-phosphate acyltransferase

## Genes in the diagram
GPAM

## Metabolites
Anteisotridecanoyl-CoA; CDP-DG(a-13:0/i-14:0); CDP-DG(i-12:0/a-17:0); Coenzyme A; Cytidine monophosphate; Cytidine triphosphate; Dihydroxyacetone phosphate; Glycerol 3-phosphate; Hydrogen Ion; Isotetradecanoyl-CoA; LysoPA(a-13:0/0:0); NAD; NADH; PA(a-13:0/i-14:0); PG(16:0/16:0); PGP(a-13:0/i-14:0); Phosphate; Pyrophosphate; Water

## References
PMID 16678169, PMID 21173190, PMID 22409430, PMID 18238778